Nostoc-punctiforme (paromita98/RECONSTRUCTION-OF-GENOME-SCALE-METABOLIC-MODEL): UTP and CTP dephosphorylation II
Organism: Nostoc punctiforme
3 reactions and 15 genes.

- H2O + ATP => Phosphate + H+ + ADP in the cytosol. ATP phosphohydrolase (protein-secreting) (EC 7.1.2.2, 3.6.3.14), encoded by NC_010628_1_6021004_6022416 or NC_010628_1_1018547_1017063 or NC_010628_1_1054038_1054808 or NC_010628_1_3393482_3395239 or NC_010628_1_5156627_5155875 or NC_010628_1_5157981_5157202 or NC_010628_1_5203487_5204953 or NC_010628_1_5897010_5896237 or NC_010628_1_5921356_5920196 or NC_010628_1_6645883_6647358 or NC_010628_1_6647780_6649246 or NC_010628_1_7094219_7092741 or NC_010628_1_7277148_7278608 or NC_010628_1_8145665_8144184.
- NH3 + ATP + UTP => Phosphate + 2 H+ + ADP + CTP in the cytosol. UTP:ammonia ligase(ADP-forming) (EC 6.3.4.2), encoded by NC_010628_1_7454206_7455792.
- H2O + ATP + L-Glutamine + UTP => Phosphate + 2 H+ + ADP + L-Glutamate + CTP in the cytosol. UTP:L-glutamine amido-ligase (ADP-forming) (EC 6.3.4.2), encoded by NC_010628_1_7454206_7455792.